One subsystem of 455432.5 (emmamglass/ProbioticsAndWomensHealth), a genome-scale metabolic model of Nocardia terpenica: 7 reactions and 27 genes.
The model file names no subsystems; reactions are grouped by the subsystem or pathway that their identifiers have in BiGG, VMH, KEGG or MetaCyc, so a group may be only a fragment of its pathway.
The model names genes by KEGG entries, such as noy:EXE57_01155. These are probably homologs, not this organism's own genes.

1. 3-Hydroxy-9,10-Secoandrosta-1,3,5(10)-Triene-9,17-Dione,Fmnh2:Oxygen Oxidoreductase, EC 1.14.14.12
   3-HSA + FMNH2 + O2 -> 3,4-Dihydroxy-9,10-secoandrosta-1,3,5(10)-triene-9,17-dione + H2O + FMN  (cytosol)
   Genes: noy:EXE57_01155 or slx:SLAV_16820 or ami:Amir_4085 or ntp:CRH09_23760 or ntp:CRH09_03315 or ssyi:EKG83_18725 or mavi:RC58_09005 or roa:Pd630_LPD09008 or ntp:CRH09_03300 or psea:WY02_09245 or psuu:Psuf_070340

2. 3,4-Dihydroxy-9,10-Secoandrosta-1,3,5(10)-Triene-9,17-Dione:Oxygen 4,5-Oxidoreductase (Decyclizing), EC 1.13.11.25
   3,4-Dihydroxy-9,10-secoandrosta-1,3,5(10)-triene-9,17-dione + O2 -> 3-Hydroxy-5,9,17-trioxo-4,5:9,10-disecoandrosta-1(10),2-dien-4-oate + H+  (cytosol)
   Genes: ntp:CRH09_03305

3. 4,5:9,10-Diseco-3-Hydroxy-5,9,17-Trioxoandrosta-1(10),2-Diene-4-Oate Hydrolase ( (2Z,4Z)-2-Hydroxyhexa-2,4-Dienoate-Forming), EC 3.7.1.17
   3-Hydroxy-5,9,17-trioxo-4,5:9,10-disecoandrosta-1(10),2-dien-4-oate + H2O -> 3-[(3aS,4S,7aS)-7a-methyl-1,5-dioxo-octahydro-1H-inden-4-yl]propanoate + (2Z,4Z)-2-hydroxyhexa-2,4-dienoate + H+  (cytosol)
   Genes: ntp:CRH09_03310

4. 5-androstene-3,17-dione delta5-delta4-isomerase, EC 5.3.3.1
   5-Androstene-3,17-dione <-> Androstenedione  (cytosol)
   Genes: ntp:CRH09_03480 or cyn:Cyan7425_3259 or msa:Mycsm_05758

5. Cholesterol:oxygen oxidoreductase, EC 1.1.3.6
   Cholesterol + O2 -> Cholestenone + H2O2  (cytosol)
   Genes: ntp:CRH09_20945 or ntp:CRH09_21075 or ntp:CRH09_16540 or ntp:CRH09_02295

6. Cholesterol:Nad+ 3-Oxidoreductase, EC 1.1.1.145, 5.3.3.1
   NAD + Cholesterol <-> NADH + H+ + Cholestenone  (cytosol)
   Genes: mphl:MPHLCCUG_04229 or mkn:MKAN_07985 or mkr:MKOR_40410

7. Androsta-1,4-Diene-3,17-Dione,Nadh:Oxygen Oxidoreductase (9Alpha-Hydroxylating), EC 1.14.13.142
   1,4-Androstadiene-3,17-dione + NADH + O2 + H+ -> 9alpha-Hydroxyandrosta-1,4-diene-3,17-dione + H2O + NAD  (cytosol)
   Genes: ntp:CRH09_36350 or samy:DB32_002248 or mcb:Mycch_3622 or ntp:CRH09_03320

Subsystem: Steroid degradation